The Consensus Genome-Scale Metabolic Model of Yeast (hongzhonglu/digital_cell_course): Cysteine and methionine metabolism
Organism: Saccharomyces cerevisiae S288C
24 reactions and 26 genes.

1. 5'-methylthioadenosine phosphorylase, EC 2.4.2.28
   5'-S-methyl-5'-thioadenosine + phosphate -> adenine + S-methyl-5-thio-alpha-D-ribose 1-phosphate  (cytoplasm)
   Genes: MEU1 [YLR017W]
   Evidence: PMID 14506228
   KEGG R01402; MetaNetX MNXR101745

2. 5-methylthioribose-1-phosphate isomerase
   S-methyl-5-thio-alpha-D-ribose 1-phosphate <-> S-methyl-5-thio-D-ribulose 1-phosphate  (cytoplasm)
   Genes: MRI1 [YPR118W]
   Evidence: PMID 14506228
   KEGG R04420; MetaNetX MNXR101759

3. 5-methylthio-5-deoxy-D-ribulose 1-phosphate dehydratase
   S-methyl-5-thio-D-ribulose 1-phosphate -> 5-(methylsulfanyl)-2,3-dioxopentyl phosphate + H2O  (cytoplasm)
   Genes: MDE1 [YJR024C]
   Evidence: PMID 14506228
   KEGG R07392; MetaNetX MNXR125830
   Note: MetaNetX ID curated (PR #220)

4. 2,3-diketo-5-methylthio-1-phosphopentane degradation reaction, EC 1.13.11.54, 3.1.3.77
   5-(methylsulfanyl)-2,3-dioxopentyl phosphate + 3 H2O -> 4-methylthio-2-oxobutanoate + formate + 6 H+ + phosphate  (cytoplasm)
   Genes: UTR4 [YEL038W] and ADI1 [YMR009W]
   Evidence: PMID 14506228

5. 2-keto-4-methylthiobutyrate transamination
   4-methylthio-2-oxobutanoate + L-glutamate -> 2-oxoglutarate + L-methionine  (cytoplasm)
   Genes: BAT1 [YHR208W] or BAT2 [YJR148W] or ARO8 [YGL202W] or ARO9 [YHR137W]
   Evidence: PMID 14506228
   KEGG R07396; MetaNetX MNXR95923

6. 2-aminobutanoate:2-oxoglutarate aminotransferase, EC 2.6.1.42
   2-oxobutanoate + L-glutamate <-> 2-oxoglutarate + 2-aminobutanoate  (cytoplasm)
   KEGG R10991; MetaNetX MNXR103594
   Note: added after the Biolog update (PR #149); 2-aminobutanoate_N Source

7. methionine adenosyltransferase, EC 2.5.1.6
   ATP + H2O + L-methionine -> diphosphate + phosphate + S-adenosyl-L-methionine  (cytoplasm)
   Genes: SAM2 [YDR502C] or SAM1 [YLR180W]
   Evidence: PMID 194884
   KEGG R00177; MetaNetX MNXR101407

8. diphthine synthase, EC 2.1.1.314
   2-(3-amino-3-carboxypropyl)-L-histidine + S-adenosyl-L-methionine -> 2-[3-carboxy-3-(methylammonio)propyl]-L-histidine + H+ + S-adenosyl-L-homocysteine  (cytoplasm)
   Genes: DPH5 [YLR172C]
   Evidence: PMID 1508200
   KEGG R04481; MetaNetX MNXR108915

9. adenosylhomocysteinase, EC 3.3.1.1
   H2O + S-adenosyl-L-homocysteine -> adenosine + L-homocysteine  (cytoplasm)
   Genes: SAH1 [YER043C]
   Evidence: PMID 15556636
   KEGG R00192; MetaNetX MNXR95492

10. 5-methyltetrahydropteroyltriglutamate-homocysteine S-methyltransferase, EC 2.1.1.14
   5-methyltetrahydropteroyltri-L-glutamic acid + L-homocysteine -> L-methionine + tetrahydropteroyltri-L-glutamic acid  (cytoplasm)
   Genes: MET6 [YER091C]
   Evidence: PMID 3542720
   KEGG R04405; MetaNetX MNXR101555

11. N-Acyl-Aliphatic-L-Amino Acid Amidohydrolase, EC 3.5.1.14
   H2O + N(alpha)-acetyl-L-methionine <-> acetate + L-methionine  (cytoplasm)
   MetaNetX MNXR103709
   Note: added after the Biolog update (PR #149); N(alpha)-acetyl-L-methionine_S Source

12. homocysteine S-methyltransferase, EC 2.1.1.10
   L-homocysteine + S-adenosyl-L-methionine -> H+ + L-methionine + S-adenosyl-L-homocysteine  (cytoplasm)
   Genes: MHT1 [YLL062C] or SAM4 [YPL273W]
   Evidence: PMID 11013242
   KEGG R00650; MetaNetX MNXR100577

13. methionine synthase, EC 2.1.1.14
   5-methyltetrahydrofolate + L-homocysteine -> L-methionine + THF  (cytoplasm)
   Genes: MET6 [YER091C]
   Evidence: PMID 16083849
   KEGG R00946; MetaNetX MNXR101481
   Note: model.S(601,584) curated (PR #222)

14. O4-succinyl-L-homoserine:hydrogen sulfide S-(3-amino-3-carboxypropyl)transferase; O-succinyl-L-homoserine succinate-lyase (adding hydrogen sulfide), EC 2.5.1.-, 2.5.1.48
   hydrogen sulfide + O-succinyl-L-homoserine <-> L-homocysteine + succinate  (cytoplasm)
   Genes: STR2 [YJR130C] or HSU1 [YLL058W] or YML082W
   KEGG R01288; MetaNetX MNXR104382
   Note: added after the Biolog update (PR #149); rhea:27826;L-methionine_N Source

15. O-succinylhomoserine lyase (L-cysteine), EC 4.4.1.1
   L-cysteine + O-succinyl-L-homoserine <-> H+ + L-cystathionine + succinate  (cytoplasm)
   Genes: HSU1 [YLL058W] or YML082W or CYS3 [YAL012W]
   Evidence: PMID 8511969
   KEGG R03260; MetaNetX MNXR104380

16. cystathionine b-lyase, EC 4.4.1.8
   H2O + L-cystathionine -> ammonium + L-homocysteine + pyruvate  (cytoplasm)
   Genes: IRC7 [YFR055W] or STR3 [YGL184C]
   Evidence: PMID 10922376
   KEGG R01286; MetaNetX MNXR96469

17. cystathionine g-lyase, EC 4.4.1.1
   H2O + L-cystathionine -> 2-oxobutanoate + ammonium + L-cysteine  (cytoplasm)
   Genes: CYS3 [YAL012W]
   Evidence: PMID 1577698
   KEGG R01001; MetaNetX MNXR97012

18. cystathionine gamma-synthase, EC 2.5.1.48
   L-cysteine + O-acetyl-L-homoserine -> acetate + H+ + L-cystathionine  (cytoplasm)
   Genes: STR2 [YJR130C]
   Evidence: PMID 10821189
   KEGG R03217; MetaNetX MNXR95637

19. Amino-Acid N-Acetyltransferase
   coenzyme A + H+ + N-acetyl-L-cysteine <-> acetyl-CoA + L-cysteine  (cytoplasm)
   MetaNetX MNXR103637
   Note: added after the Biolog update (PR #149); bigg:RE2223M;N-acetyl-L-cysteine_S Source

20. homoserine O-trans-acetylase, EC 2.3.1.31
   acetyl-CoA + L-homoserine -> coenzyme A + O-acetyl-L-homoserine  (cytoplasm)
   Genes: MET2 [YNL277W]
   Evidence: PMID 16232856
   KEGG R01776; MetaNetX MNXR100736

21. O3-acetyl-L-serine:hydrogen-sulfide 2-amino-2-carboxyethyltransferase; O3-acetyl-L-serine acetate-lyase (adding hydrogen sulfide), EC 2.5.1.47
   O-acetyl-L-serine + hydrogen sulfide <-> acetate + L-cysteine  (mitochondrion)
   Genes: MCY1 [YGR012W]
   KEGG R00897; MetaNetX MNXR97007
   Note: added after new annotation (PR #142)

22. Iron sulfur cluster assembly protein 2, mitochondrial (Iron sulfur cluster scaffold protein 2)
   S-sulfanyl-[L-cysteine desulfurase] + [disordered-form [Fe-S] cluster scaffold protein] -> S-sulfanyl-[cysteine desulfurase]-[disordered-form scaffold protein] complex  (mitochondrion)
   Genes: ISU2 [YOR226C] or ISU1 [YPL135W]
   Note: added after new annotation (PR #142)

23. 3-Sulfino-L-alanine 4-carboxy-lyase, EC 3.13.1.-
   H2O + 3-sulfino-L-alanine -> H+ + L-alanine + sulphite  (cytoplasm)
   KEGG R00863; MetaNetX MNXR123155
   Note: added after the Biolog update (PR #149); rhea:28278;3-sulfino-L-alanine_S Source | model.S(601,3735) curated (PR #222)

24. L-cysteate bisulfite-lyase (deaminating), EC 4.4.1.25
   H2O + L-cysteate -> ammonium + H+ + pyruvate + sulphite  (cytoplasm)
   KEGG R07634; MetaNetX MNXR111236
   Note: added after the Biolog update (PR #149); rhea:13441;L-cysteate_S Source | model.S(601,3772) curated (PR #222)

Genes: UTR4, ADI1, BAT1, BAT2, ARO8, ARO9, MEU1, MET6, MDE1, MRI1, SAH1, IRC7, STR3, CYS3, STR2, DPH5, MHT1, SAM4, MET2, SAM2, SAM1, HSU1, YML082W, MCY1, ISU2, ISU1